inosine-5'-phosphate biosynthesis II in an organism or community that the file does not name
Subsystem of output_orthofinder_from_HS (PaulineGHG/aucomana), a genome-scale metabolic model of an organism or community that the file does not name. It holds 5 reactions and 5 genes.

- 5-amino-1-(5-phospho-D-ribosyl)imidazole-4-carboxylate + 2 H+ ⇌ 5-amino-1-(5-phospho-β-D-ribosyl)imidazole + CO2 in the cytosol. phosphoribosylaminoimidazole carboxylase, encoded by (EC042_0566) or (EC042_0565).
- IMP + H2O ⇌ 5-formamido-1-(5-phospho-D-ribosyl)-imidazole-4-carboxamide in the cytosol. phosphoribosylaminoimidazolecarboxamide formyltransferase/IMP cyclohydrolase, encoded by EC042_4373.
- an N10-formyltetrahydrofolate + 5-amino-1-(5-phospho-D-ribosyl)imidazole-4-carboxamide ⇌ a tetrahydrofolate + 5-formamido-1-(5-phospho-D-ribosyl)-imidazole-4-carboxamide in the cytosol. phosphoribosylaminoimidazolecarboxamide formyltransferase/IMP cyclohydrolase, encoded by EC042_4373.
- ATP + L-aspartate + 5-amino-1-(5-phospho-D-ribosyl)imidazole-4-carboxylate → H+ + ADP + phosphate + 5'-phosphoribosyl-4-(N-succinocarboxamide)-5-aminoimidazole in the cytosol. phosphoribosylaminoimidazole-succinocarboxamide synthase, encoded by EC042_2677.
- 5'-phosphoribosyl-4-(N-succinocarboxamide)-5-aminoimidazole ⇌ 5-amino-1-(5-phospho-D-ribosyl)imidazole-4-carboxamide + fumarate in the cytosol. adenylosuccinate lyase, encoded by EC042_1202.